AGORA2 Escherichia coli DEC10C: Starch and sucrose metabolism
Organism: Escherichia coli DEC10C
24 reactions and 34 genes.

1. 1,4-beta-D-Glucan glucohydrolase, reversible, EC 3.2.1.21
   cellobiose + Water <-> 2 beta D-glucose  (cytosol)
   Genes: BD55_RS16310
   MetaNetX MNXR14507

2. beta-glucoside kinase, cellobiose kinase
   ATP + cellobiose -> 6-Phospho-beta-D-glucosyl-(1,4)-D-glucose + ADP + proton  (cytosol)
   Genes: BD55_RS08740 or WP_001116556.1
   MetaNetX MNXR26477

3. glycogen synthase (ADPGlc), EC 2.4.1.21
   ADP alpha-D-glucoside(2-) -> ADP + Glycogen + proton  (cytosol)
   Genes: BD55_RS24260
   MetaNetX MNXR80378

4. glycogen phosphorylase
   Glycogen + hydrogenphosphate -> D-Glucose 1-phosphate  (cytosol)
   Genes: (WP_000081909.1 or BD55_RS24190) or (BD55_RS24255 or WP_000993449.1)
   MetaNetX MNXR93939

5. 3 phospho D glyceroyl phosphate alpha D glucose 1 phosphate 6 phosphotransferase
   3-Phospho-D-glyceroyl phosphate + D-Glucose 1-phosphate -> 3-Phospho-D-glycerate + Alpha-D-Glucose 1,6-bisphosphate  (cytosol)
   Genes: BD55_RS25090

6. D Glucose 1 phosphate D glucose 1 phosphate 6 phosphotransferase irreversible
   2 D-Glucose 1-phosphate + proton -> Alpha-D-Glucose 1,6-bisphosphate + D-glucose  (cytosol)
   Genes: WP_001296796.1

7. Maltose phosphorylase, EC 2.4.1.8
   Maltose + hydrogenphosphate <-> beta D-Glucose 1-phosphate + D-glucose  (cytosol)
   Genes: BD55_RS11060 and BD55_RS11060
   MetaNetX MNXR93724

8. alpha,alpha-Trehalose:orthophosphate beta-D-glucosyltransferase, EC 2.4.1.64
   hydrogenphosphate + Trehalose <-> beta D-Glucose 1-phosphate + D-glucose  (cytosol)
   Genes: BD55_RS11060 and BD55_RS11060
   MetaNetX MNXR93767

9. Sucrose:sucrose 1F-beta-D-fructosyltransferase
   2 Sucrose <-> 1F-beta-D-Fructosylsucrose + D-glucose  (cytosol)
   Genes: BD55_RS06965 or WP_001297200.1

10. Maltodextrin phosphorylase (maltopentaose), EC 2.4.1.1
   maltopentaose + hydrogenphosphate <-> D-Glucose 1-phosphate + Maltotetraose  (cytosol)
   Genes: BD55_RS24190 or WP_000081909.1
   MetaNetX MNXR83380

11. Maltodextrin phosphorylase (maltohexaose), EC 2.4.1.1
   Maltohexaose + hydrogenphosphate <-> D-Glucose 1-phosphate + maltopentaose  (cytosol)
   Genes: WP_000081909.1 or BD55_RS24190
   MetaNetX MNXR39735

12. Maltodextrin phosphorylase (maltoheptaose), EC 2.4.1.1
   maltoheptaose + hydrogenphosphate <-> D-Glucose 1-phosphate + Maltohexaose  (cytosol)
   Genes: WP_000081909.1 or BD55_RS24190
   MetaNetX MNXR39736

13. Amylomaltase (maltohexaose), EC 2.4.1.25
   Maltose + Maltohexaose -> D-glucose + maltoheptaose  (cytosol)
   Genes: BD55_RS24185
   MetaNetX MNXR94166

14. Amylomaltase (maltopentaose), EC 2.4.1.25
   Maltose + maltopentaose -> D-glucose + Maltohexaose  (cytosol)
   Genes: BD55_RS24185
   MetaNetX MNXR94165

15. Amylomaltase (maltotetraose), EC 2.4.1.25
   Maltose + Maltotetraose -> D-glucose + maltopentaose  (cytosol)
   Genes: BD55_RS24185
   MetaNetX MNXR94164

16. maltose-6-phosphate hydrolase, EC 3.2.1.122
   Water + Maltose 6-phosphate -> D-Glucose 6-phosphate + D-glucose  (cytosol)
   MetaNetX MNXR93691

17. alpha,alpha-trehalose-phosphate synthase (UDP-forming), EC 2.4.1.15
   D-Glucose 6-phosphate + UDPglucose -> proton + alpha,alpha-Trehalose 6-phosphate + UDP  (cytosol)
   Genes: BD55_RS14690
   MetaNetX MNXR69996

18. trehalose-6-phosphate hydrolase, EC 3.2.1.93
   Water + alpha,alpha-Trehalose 6-phosphate -> D-Glucose 6-phosphate + D-glucose  (cytosol)
   Genes: BD55_RS16935
   MetaNetX MNXR93690

19. trehalose-phosphatase, EC 3.1.3.12
   Water + alpha,alpha-Trehalose 6-phosphate -> hydrogenphosphate + Trehalose  (cytosol)
   Genes: WP_001295645.1 or BD55_RS14695
   MetaNetX MNXR5121

20. maltose trehalose isomerase, EC 5.4.99.16
   Trehalose <-> Maltose  (cytosol)
   Genes: WP_000073248.1 or BD55_RS21605
   MetaNetX MNXR3648

21. Amylomaltase (maltotriose), EC 2.4.1.25
   Maltose + maltotriose -> D-glucose + Maltotetraose  (cytosol)
   Genes: BD55_RS24185
   MetaNetX MNXR94163

22. Alpha-Glucosidase, EC 3.2.1.20
   Water + Maltose -> 2 D-glucose  (cytosol)
   Genes: WP_000380847.1 or BD55_RS03615 or (BD55_RS05500 or WP_000648966.1 or BD55_RS14485 or WP_001342232.1)
   KEGG R00028; MetaNetX MNXR101350

23. maltose O-acetyltransferase, EC 2.3.1.79
   Acetyl-CoA + Maltose <-> Acetyl-maltose + Coenzyme A  (cytosol)
   Genes: WP_000102564.1 or BD55_RS03915
   MetaNetX MNXR3392

24. Alpha, Alpha-Trehalase, EC 3.2.1.28
   Water + Trehalose -> 2 D-glucose  (cytosol)
   Genes: (BD55_RS10180 or WP_000934218.1 or WP_000841709.1) or BD55_RS24745 or (WP_000945880.1 or BD55_RS12835)
   KEGG R06103; MetaNetX MNXR95163

Genes: BD55_RS24185, BD55_RS16310, BD55_RS08740, WP_001116556.1, BD55_RS25090, WP_001296796.1, WP_000081909.1, BD55_RS24190, BD55_RS24255, WP_000993449.1, BD55_RS24260, WP_000380847.1, BD55_RS03615, BD55_RS05500, WP_000648966.1, BD55_RS14485, WP_001342232.1, WP_000102564.1, BD55_RS03915, BD55_RS11060, WP_000073248.1, BD55_RS21605, BD55_RS06965, WP_001297200.1, BD55_RS16935, WP_001295645.1, BD55_RS14695, BD55_RS14690, BD55_RS10180, WP_000934218.1, WP_000841709.1, BD55_RS24745, WP_000945880.1, BD55_RS12835